One subsystem of KBase model GCF_000785705.2, a genome-scale metabolic model of Methylomonas denitrificans: 5 reactions and 7 genes.
The model file names no subsystems; reactions are grouped by the subsystem or pathway that their identifiers have in BiGG, VMH, KEGG or MetaCyc, so a group may be only a fragment of its pathway.

1. D-Fructose 1-phosphate D-glyceraldehyde-3-phosphate-lyase, EC 4.1.2.13
   D-fructose-1-phosphate ⇌ Glycerone-phosphate + D-Glyceraldehyde  (cytosol)
   Genes: JT25_RS12700 and JT25_RS04690

2. GDP-L-fucose:NADP+ 4-oxidoreductase (3,5-epimerizing), EC 1.1.1.271
   NADP + GDP-L-fucose ⇌ NADPH + H+ + GDP-4-dehydro-D-rhamnose  (cytosol)
   Genes: JT25_RS04085

3. D-Mannose 6-phosphate 1,6-phosphomutase, EC 5.4.2.8
   D-mannose-6-phosphate ⇌ D-Mannose1-phosphate  (cytosol)
   Genes: JT25_RS13740 and JT25_RS13415

4. GDP:D-mannose-1-phosphate guanylyltransferase, EC 2.7.7.22
   GDP + D-Mannose1-phosphate ⇌ Phosphate + GDP-mannose  (cytosol)
   Genes: JT25_RS18135

5. GDP-mannose 4,6-hydro-lyase (GDP-4-dehydro-6-deoxy-D-mannose-forming), EC 4.2.1.47
   GDP-mannose → H2O + GDP-4-dehydro-D-rhamnose  (cytosol)
   Genes: JT25_RS04090

Genes: JT25_RS04090, JT25_RS12700, JT25_RS04690, JT25_RS18135, JT25_RS04085, JT25_RS13740, JT25_RS13415

Subsystem: Fructose and mannose metabolism